AGORA2 Helicobacter pylori Hp P 13: Respiration
Organism: Helicobacter pylori Hp P 13
6 reactions and 6 genes.
Reactions are grouped by the subsystem they have in other AGORA2 strains.

- ADP [cytoplasm] + 4 proton [periplasm] + hydrogenphosphate [cytoplasm] → ATP [cytoplasm] + Water [cytoplasm] + 3 proton [cytoplasm]. ATP synthase (four protons for one ATP), periplasmatic, no gene assigned.
- 2 Ferrocytochrome C + 2 proton + 0.5 O2 → 2 Ferricytochrome c + Water in the cytoplasm. cytochrome-c oxidase (2 protons) (EC 1.9.3.1), encoded by DV49_RS04175 or DV49_RS04170 or DV49_RS04165 or DV49_RS04160. MetaNetX MNXR68605.
- 4 proton [cytoplasm] + Menaquinol 8 [cytoplasm] + 0.5 O2 [cytoplasm] → Water [cytoplasm] + 4 proton [periplasm] + Menaquinone 8 [cytoplasm]. Cytochrome oxidase, proton pump (Menaquinol), periplasmatic, no gene assigned.
- 2 Fe2+ + proton + Nicotinamide adenine dinucleotide ⇌ 2 Fe3+ + Nicotinamide adenine dinucleotide - reduced in the cytoplasm. Fe2 NAD oxidoreductase, encoded by DV49_RS04665. MetaNetX MNXR7459.
- proton + Nicotinamide adenine dinucleotide - reduced + Riboflavin → Nicotinamide adenine dinucleotide + Reduced riboflavin in the cytoplasm. flavin reductase (NAD) (EC 1.5.1.36, 1.5.1.41), encoded by DV49_RS06780. MetaNetX MNXR82867.
- 4.5 proton [cytoplasm] + Nicotinamide adenine dinucleotide - reduced [cytoplasm] + Ubiquinone-8 [cytoplasm] → 3.5 proton [periplasm] + Nicotinamide adenine dinucleotide [cytoplasm] + Ubiquinol-8 [cytoplasm]. NADH dehydrogenase (ubiquinone-8 & 3.5 protons), periplasmatic, no gene assigned.